Pathway: Degradation of flavonoids - Listeria monocytogenes Finland 1998
KEGG pathway lms00946
Organism: Listeria monocytogenes Finland 1998 (Prokaryotes > Bacteria > Bacilli > Listeria)
Derived from the reference map by orthology, which does not show that the pathway is active here.
Class: Metabolism > Biosynthesis of other secondary metabolites

Flavonoids are polyphenolic compounds with the C6-C3-C6 skeleton structure. Natural flavonoids, including their O-glycoside and C-glycoside forms, are synthesized as plant secondary metabolites and thus ubiquitously found in foods of plant origin. Because of the potential health benefits of dietary flavonoids, there has been much interest in characterizing the involvement of gut microbiome and identifying key metabolites and their interactions. For example, equol metabolized from soy products is known to have estrogenic activity.

## Reactions
Daidzin => Daidzein. Daidzin + H2O <=> Daidzein + beta-D-Glucose (R13051, EC 3.2.1.21). Catalysed by beta-glucosidase: LMLG_0244, LMLG_1511; beta-glucosidase: LMLG_2617.
Genistin => Genistein. Genistin + H2O <=> Genistein + beta-D-Glucose (R13052, EC 3.2.1.21). Catalysed by beta-glucosidase: LMLG_0244, LMLG_1511; beta-glucosidase: LMLG_2617.
Isoquercitrin => Quercetin. Isoquercitrin + H2O <=> Quercetin + beta-D-Glucose (R13065, EC 3.2.1.21). Catalysed by beta-glucosidase: LMLG_0244, LMLG_1511; beta-glucosidase: LMLG_2617.
Naringenin 7-O-beta-D-glucoside => Naringenin. Naringenin 7-O-beta-D-glucoside + H2O <=> Naringenin + beta-D-Glucose (R13081, EC 3.2.1.21). Catalysed by beta-glucosidase: LMLG_0244, LMLG_1511; beta-glucosidase: LMLG_2617.

## Compounds on the reference map, across all species
Oxaloacetate; Quercetin; Naringenin; 4-Hydroxyphenylacetate; Phloretin; Dihydrokaempferol; 3,4-Dihydroxyphenylacetate; Apigenin; Luteolin; Taxifolin; Phloretate; Phloroglucinol; Isoquercitrin; Rutin; Eriodictyol; Kaempferol; Genistein; Naringenin 7-O-beta-D-glucoside; Genistin; Naringin; Daidzein; Daidzin; 3,4-Dihydroxyphenylpropanoate; Puerarin; 4-Hydroxycinnamoylmethane; Equol; Dihydrogenistein; Alphitonin; Maesopsin; (R)-Dihydrodaidzein; (S)-Dihydrodaidzein; (3S,4R)-Tetrahydrodaidzein; O-Desmethylangolensin; 6'-Hydroxy-O-desmethylangolensin; 3-Hydroxyphloretin; 5,7,8-Trihydroxy-2-(4-hydroxyphenyl)-2,3-dihydro-4H-chromen-4-one; (2E,4E)-2,4-Dihydroxy-4-[6-(4-hydroxyphenyl)-2,4-dioxodihydro-2H-pyran-3(4H)-ylidene]but-2-enoate; 5-(4-Hydroxyphenyl)-3-oxovalero-delta-lactone; 5-Hydroxy-5-(4-hydroxyphenyl)-3-oxopentanoate; 4-Hydroxy-4-(4-hydroxyphenyl)-butan-2-one

## Related pathways
Citrate cycle (TCA cycle)
